Ubiquinone and other terpenoid-quinone biosynthesis in Acidobacterium capsulatum ATCC 51196
Subsystem of KBase model GCF_000022565.1, a genome-scale metabolic model of Acidobacterium capsulatum ATCC 51196. It holds 12 reactions and 8 genes.
The model file names no subsystems; reactions are grouped by the subsystem or pathway that their identifiers have in BiGG, VMH, KEGG or MetaCyc, so a group may be only a fragment of its pathway.

1. L-Tyrosine:2-oxoglutarate aminotransferase, EC 2.6.1.1, 2.6.1.5, 2.6.1.57
   2-Oxoglutarate + L-Tyrosine ⇌ L-Glutamate + p-hydroxyphenylpyruvate  (cytosol)
   Genes: (ACP_RS16205 and ACP_RS06210 and ACP_RS11120 and ACP_RS02065 and ACP_RS16830 and ACP_RS15810) or ACP_RS11145

2. 4-Hydroxyphenylpyruvate:oxygen oxidoreductase (hydroxylating,decarboxylating), EC 1.13.11.27
   O2 + p-hydroxyphenylpyruvate ⇌ CO2 + Homogentisate  (cytosol)
   Genes: ACP_RS15820

3. Chorismate hydroxymutase, EC 5.4.4.2, 5.4.99.6
   Chorismate → Isochorismate  (cytosol)

4. all-trans-octaprenyl-diphosphate:4-hydroxybenzoate 3-octaprenyltransferase, EC 2.5.1.-, 2.5.1.39
   4-Hydroxybenzoate + Farnesylfarnesylgeraniol → PPi + H+ + 3-Octaprenyl-4-hydroxybenzoate  (cytosol)

5. 3-octaprenyl-4-hydroxybenzoate carboxy-lyase, EC 4.1.1.-
   H+ + 3-Octaprenyl-4-hydroxybenzoate → CO2 + 2-Octaprenylphenol  (cytosol)

6. S-adenosyl-L-methionine:3-(all-trans-octaprenyl)benzene-1,2-diol 2-O-methyltransferase, EC 2.1.1.222
   S-Adenosyl-L-methionine + 2-Octaprenyl-6-hydroxyphenol → S-Adenosyl-homocysteine + H+ + 2-Octaprenyl-6-methoxyphenol  (cytosol)

7. rxn03397_c0, EC 2.1.1.201
   S-Adenosyl-L-methionine + 2-Octaprenyl-6-methoxy-1,4-benzoquinone → S-Adenosyl-homocysteine + H+ + 2-Octaprenyl-3-methyl-6-methoxy-1,4-benzoquinone  (cytosol)

8. 2-Octaprenyl-3-methyl-6-methoxy-1,4-benzoquinone ,NADPH2:oxygen oxidoreductase, EC 1.14.13.-
   NADPH + O2 + H+ + 2-Octaprenyl-3-methyl-6-methoxy-1,4-benzoquinone → H2O + NADP + 2-Octaprenyl-3-methyl-5-hydroxy-6-methoxy-1,4-benzoquinone  (cytosol)

9. 3-demethylubiquinone-9 3-o-methyltransferase, EC 2.1.1.64
   S-Adenosyl-L-methionine + 2-Octaprenyl-3-methyl-5-hydroxy-6-methoxy-1,4-benzoquinone → S-Adenosyl-homocysteine + H+ + Ubiquinone-8  (cytosol)

10. (1R,6R)-6-hydroxy-2-succinylcyclohexa-2,4-diene-1-carboxylate hydrolyase (2-succinylbenzoate-forming), EC 4.2.1.113
   SHCHC → H2O + Succinylbenzoate  (cytosol)

11. O-Succinylbenzoate:CoA ligase (AMP-forming), EC 6.2.1.26
   ATP + CoA + Succinylbenzoate → PPi + AMP + H+ + Succinylbenzoyl-CoA  (cytosol)

12. O-Succinylbenzoyl-CoA 1,4-dihydroxy-2-naphthoate-lyase, EC 4.1.3.36
   Succinylbenzoyl-CoA → CoA + 1-4-Dihydroxy-2-naphthoate  (cytosol)

Genes: ACP_RS16205, ACP_RS06210, ACP_RS11120, ACP_RS02065, ACP_RS16830, ACP_RS15810, ACP_RS11145, ACP_RS15820